Glyoxylate and dicarboxylate metabolism in Streptococcus equi subsp. zooepidemicus
Subsystem of 40041.89 (emmamglass/PATHGENN), a genome-scale metabolic model of Streptococcus equi subsp. zooepidemicus. It holds 3 reactions and 7 genes.
The model file names no subsystems; reactions are grouped by the subsystem or pathway that their identifiers have in BiGG, VMH, KEGG or MetaCyc, so a group may be only a fragment of its pathway.
The model names genes by KEGG entries, such as sez:Sez_1300. These are probably homologs, not this organism's own genes.

- 4-Hydroxy-2-oxoglutarate <-> Glyoxalate + Pyruvate in the cytosol. 2-Keto-4-Hydroxyglutaric Aldolase (EC 4.1.3.16, 4.1.3.42), encoded by sez:Sez_1300 or sez:Sez_0688.
- 2-Phosphoglycolate + H2O -> Glycolate + Phosphate in the cytosol. Phosphoglycolate Phosphatase, Glyoxysomal (EC 3.1.3.18), encoded by lsl:LSL_1502 or sez:Sez_1935 or sagi:MSA_8460 or orn:DV701_13055.
- NAD + Glycine + Tetrahydrofolate <-> NADH + CO2 + NH3 + 5-10-Methylenetetrahydrofolate in the cytosol. Aminomethyltransferase (EC 1.4.4.2, 1.8.1.4, 2.1.2.10), encoded by sequ:Q426_03025.

Genes: sez:Sez_1300, sez:Sez_0688, lsl:LSL_1502, sez:Sez_1935, sagi:MSA_8460, orn:DV701_13055, sequ:Q426_03025